One subsystem of AGORA2 Streptococcus pneumoniae GA14798, a genome-scale metabolic model of Streptococcus pneumoniae GA14798, version 2.01: 4 reactions and 2 genes.

1. L-Glutamate 5-Semialdehyde Dehydratase (Spontaneous)
   L-Glutamate 5-semialdehyde -> 1-Pyrroline-5-carboxylate + H2O + H+  (cytosol)

2. ornithine carbamoyltransferase, EC 2.1.3.3
   Carbamoyl phosphate + Ornithine <-> L-citrulline + H+ + phosphate  (cytosol)
   Genes: 760778.3.2059_21.peg

3. Ornithine Decarboxylase, EC 4.1.1.17
   H+ + Ornithine -> CO2 + Putrescine  (cytosol)

4. Spermidine Synthase, EC 2.5.1.16
   S-Adenosylmethioninamine + Putrescine -> 5-Methylthioadenosine + H+ + Spermidine  (cytosol)
   Genes: SPAR37_RS07125

Subsystem: Urea cycle